Cardiolipin Biosynthesis CL(20:3(11Z,14Z,17Z)/20:2(11Z,14Z)/20:4(5Z,8Z,11Z,14Z)/20:5(5Z,8Z,11Z,14Z,17Z)) (SMP0713078)

Organism: Rattus norvegicus
Category: Metabolite Pathway / Metabolic

Summary:
Cardiolipin (CL) is an important component of the inner mitochondrial membrane where it constitutes about 20% of the total lipid composition. It is essential for the optimal function of numerous enzymes that are involved in mitochondrial energy metabolism (Wikipedia). Cardiolipin biosynthesis occurs mainly in the mitochondria, but there also exists an alternative synthesis route for CDP-diacylglycerol that takes place in the endoplasmic reticulum. This second route may supplement this pathway. All membrane-localized enzymes are coloured dark green in the image. First, dihydroxyacetone phosphate (or glycerone phosphate) from glycolysis is used by the cytosolic enzyme glycerol-3-phosphate dehydrogenase [NAD(+)] to synthesize sn-glycerol 3-phosphate. Second, the mitochondrial outer membrane enzyme glycerol-3-phosphate acyltransferase esterifies an acyl-group to the sn-1 position of sn-glycerol 3-phosphate to form 1-acyl-sn-glycerol 3-phosphate (lysophosphatidic acid or LPA). Third, the enzyme 1-acyl-sn-glycerol-3-phosphate acyltransferase converts LPA into phosphatidic acid (PA or 1,2-diacyl-sn-glycerol 3-phosphate) by esterifying an acyl-group to the sn-2 position of the glycerol backbone. PA is then transferred to the inner mitochondrial membrane to continue cardiolipin synthesis. Fourth, magnesium-dependent phosphatidate cytidylyltransferase catalyzes the conversion of PA into CDP-diacylglycerol. Fifth, CDP-diacylglycerol--glycerol-3-phosphate 3-phosphatidyltransferase synthesizes phosphatidylglycerophosphate (PGP). Sixth, phosphatidylglycerophosphatase and protein-tyrosine phosphatase dephosphorylates PGP to form phosphatidylglycerol (PG). Last, cardiolipin synthase catalyzes the synthesis of cardiolipin by transferring a phosphatidyl group from a second CDP-diacylglycerol to PG. It requires a divalent metal cation cofactor.

References:
PMID 15057822, PMID 22673903, PMID 15489334, PMID 15632090